AGORA2 Escherichia coli DEC4C: Aminosugar metabolism
Organism: Escherichia coli DEC4C
18 reactions and 32 genes.

- N-acetylneuraminate => N-acetyl-D-mannosamine + Pyruvate in the cytosol. N-Acetylneuraminate lyase (EC 4.1.3.3), encoded by (WP_000224714.1 or BC28_RS07575) or (BC28_RS07575 or WP_000224714.1). Rhea 23299; KEGG R01811; MetaNetX MNXR95296.
- N-acetyl-D-mannosamine + ATP => N-acetyl-D-mannosamine 6-phosphate(2-) + ADP + proton in the cytosol. N-Acetyl-D-Mannosamine Kinase (EC 2.7.1.60), encoded by WP_000209029.1 or BC28_RS07590. Rhea 25256; KEGG R02705; MetaNetX MNXR95805.
- N-acetyl-D-mannosamine 6-phosphate(2-) <=> N-acetyl-D-glucosamine 6-phosphate(2-) in the cytosol. N-acetylmannosamine 6-phosphate epimerase (EC 5.1.3.9), encoded by BC28_RS07585 or WP_001301938.1. MetaNetX MNXR81674.
- N-acetyl-D-glucosamine 6-phosphate(2-) <=> N-Acetyl-D-glucosamine 1-phosphate in the cytosol. Phosphoacetylglucosamine Mutase (EC 5.4.2.3), encoded by BC28_RS01150 or WP_000816471.1. MetaNetX MNXR95250.
- N-Acetyl-D-glucosamine 1-phosphate + proton + UTP => Diphosphate + UDP-N-acetyl-alpha-D-glucosamine(2-) in the cytosol. UDP-N-Acetylglucosamine Diphosphorylase (EC 2.7.7.23), encoded by (BC28_RS04920 and BC28_RS04920) or (BC28_RS06885 or WP_000253975.1). MetaNetX MNXR105033.
- UDP-N-acetyl-alpha-D-glucosamine(2-) <=> UDP-N-acetyl-D-mannosamine in the cytosol. UDP-N-acetylglucosamine 2-epimerase (EC 5.1.3.14), encoded by WP_000866672.1 or BC28_RS04655. MetaNetX MNXR55976.
- Water + 2 Nicotinamide adenine dinucleotide + UDP-N-acetyl-D-mannosamine => 3 proton + 2 Nicotinamide adenine dinucleotide - reduced + UDP-N-acetyl-D-mannosaminouronate in the cytosol. UDP-N-acetyl-D-mannosamine oxidoreductase (EC 1.1.1.336), encoded by WP_000006621.1 or BC28_RS04650. MetaNetX MNXR55975.
- Water + UDP-N-acetyl-alpha-D-glucosamine(2-) <=> N-acetyl-D-mannosamine + proton + UDP in the cytosol. UDP-N-acetyl-D-glucosamine 2-epimerase (Hydrolysis) (EC 3.2.1.183, 5.1.3.14, 5.1.3.7), encoded by BC28_RS04655 or WP_000866672.1. KEGG R00414; MetaNetX MNXR105025.
- N-acetyl-D-mannosamine + hydrogenphosphate <=> N-acetyl-D-mannosamine 6-phosphate(2-) + Water in the cytosol. N-Acetyl-D-mannosamine 6-phosphate hydrolase, encoded by WP_001302045.1.
- UDP-N-acetyl-alpha-D-glucosamine(2-) <=> UDP-N-acetyl-D-galactosamine(2-) in the cytosol. UDP-N-Acetylglucosamine 4-Epimerase (EC 5.1.3.7), encoded by BC28_RS21960 or (WP_001265443.1 or BC28_RS21960). MetaNetX MNXR55978.
- (R)-3-Hydroxytetradecanoyl-[acyl-carrier protein] + UDP-N-acetyl-alpha-D-glucosamine(2-) <=> acyl carrier protein + UDP-3-O-(3-hydroxytetradecanoyl)-N-acetylglucosamine in the cytosol. UDP-N-acetylglucosamine acyltransferase (EC 2.3.1.129), encoded by BC28_RS24755 or WP_000565963.1. MetaNetX MNXR38095.
- Phosphoenolpyruvate + UDP-N-acetyl-alpha-D-glucosamine(2-) <=> hydrogenphosphate + UDP-N-acetyl-3-O-(1-carboxyvinyl)-D-glucosamine in the cytosol. UDP-N-acetylglucosamine 1-carboxyvinyltransferase (EC 2.5.1.7), encoded by BC28_RS07715 or WP_000357265.1. MetaNetX MNXR55980.
- N-acetyl-D-glucosamine 6-phosphate(2-) + Water => Acetate + D-Glucosamine 6-phosphate in the cytosol. N-Acetylglucosamine-6-Phosphate Deacetylase (EC 3.5.1.25), encoded by WP_000271153.1 or WP_001301829.1 or BC28_RS22375. Rhea 22939; KEGG R02059; MetaNetX MNXR95528.
- D-Glucosamine 6-phosphate + Water => D-Fructose 6-phosphate + Ammonium in the cytosol. Glucosamine-6-Phosphate Deaminase (EC 3.5.99.6), encoded by WP_001237072.1 or BC28_RS22370. Rhea 12175; KEGG R00765; MetaNetX MNXR99905.
- D-Fructose 6-phosphate + L-glutamine => D-Glucosamine 6-phosphate + L-glutamate in the cytosol. Glutamine-Fructose-6-Phosphate Transaminase (EC 2.6.1.16), encoded by BC28_RS04925 or BC28_RS11840. MetaNetX MNXR100107.
- N,N-diacetylchitobiose + Water <=> 2 N-acetyl-D-glucosamine in the cytosol. Hexosaminidase (EC 3.2.1.52), encoded by WP_000529292.1. MetaNetX MNXR5635.
- UDP-glucosamine <=> UDP-galactosamine in the cytosol. UDPglucosamine 4-epimerase, encoded by BC28_RS21960 or WP_001265443.1.
- ATP + D-Glucosamine => ADP + D-Glucosamine 6-phosphate + proton in the cytosol. Hexokinase (D-Glucosamine:ATP) (EC 2.7.1.1, 2.7.1.8), encoded by BC28_RS12390 or WP_001208146.1. Rhea 10951; KEGG R01961; MetaNetX MNXR100613.

Genes: BC28_RS01150, WP_000816471.1, WP_000224714.1, BC28_RS07575, WP_000271153.1, WP_001301829.1, BC28_RS22375, WP_000529292.1, BC28_RS07585, WP_001301938.1, WP_000209029.1, BC28_RS07590, WP_001302045.1, BC28_RS21960, WP_001265443.1, WP_001237072.1, BC28_RS22370, BC28_RS04925, BC28_RS11840, BC28_RS12390, WP_001208146.1, WP_000006621.1, BC28_RS04650, WP_000866672.1, BC28_RS04655, BC28_RS24755, WP_000565963.1, BC28_RS07715, WP_000357265.1, BC28_RS04920, BC28_RS06885, WP_000253975.1